Path2Models BMID000000141116: Sphingolipid metabolism
Organism: Thermotoga neapolitana (strain ATCC 49049 / DSM 4359 / NS-E)
3 reactions and 5 genes.
The model assigns no subsystems; reactions are grouped by the KEGG pathway of their KEGG reaction, so a group may be only a fragment of its pathway. Arrows are two-way because the pipeline did not curate directions.

reaction | equation | compartment | EC | gene rule | PMID
MNXR54757_i: Digalactosylceramide galactohydrolase | H2O + lactosyl-N-acylsphingosine <-> D-galactosyl-N-acylsphingosine + D-galactopyranose | intracellular | 3.2.1.22 | CTN_0761 or CTN_1383 or CTN_1501 or CTN_1830 | -
MNXR59478_i: R06099 | H2O + lactosyl-N-acylsphingosine <-> beta-D-glucosyl-(1<->1)-ceramide + D-galactopyranose | intracellular | 3.2.1.23 | CTN_1382 | -
MNXR57570_i: UDP-galactose:beta-D-glucosyl-(1<->1)-ceramide beta-1,4-galactosyltransferase | H(+) + UDP + lactosyl-N-acylsphingosine <-> beta-D-glucosyl-(1<->1)-ceramide + UDP-alpha-D-galactose | intracellular | 2.4.1.274, 2.4.1.275 | CTN_1382 | -